One subsystem of Bifidobacterium longum infantis ATCC 15697 (SysBioengLab/iLR578), a genome-scale metabolic model of Bifidobacterium longum subsp. infantis: 3 reactions and 1 gene.

- 4-Aminobutanal + H2O + NAD+ => 4-Aminobutanoate + 2 H+ + NADH in the cytosol. Aminobutyraldehyde Dehydrogenase (EC 1.2.1.-, 1.2.1.19, 1.2.1.3), encoded by Blon_1961.
- 4-Aminobutanal + H2O + NADP+ <=> 4-Aminobutanoate + 2 H+ + NADPH in the cytosol. 4-Aminobutyraldehyde:nad[c]+ oxidoreductase (EC 1.2.1.3), encoded by Blon_1961.
- L-aspartate(1-) + H+ => beta-alanine + CO2 in the cytosol. Aspartate 1-Decarboxylase (EC 4.1.1.11, 4.1.1.15), no gene assigned.

Subsystem: beta-Alanine metabolism